Tryptophan metabolism in Faecalibacterium prausnitzii L2-6
Subsystem of Path2Models BMID000000142573, a genome-scale metabolic model of Faecalibacterium prausnitzii L2-6. It holds 3 reactions and 3 genes.
The model assigns no subsystems; reactions are grouped by the KEGG pathway of their KEGG reaction, so a group may be only a fragment of its pathway. Arrows are two-way because the pipeline did not curate directions.

reaction | equation | compartment | EC | gene rule | PMID
MNXR341_i: Acetyl-CoA:acetyl-CoA C-acetyltransferase | CoA + acetoacetyl-CoA(4-) ⇌ 2 acetyl-CoA(4-) | intracellular | 2.3.1.16, 2.3.1.9 | FP2_20600 | -
MNXR2899_i: (S)-3-Hydroxybutanoyl-CoA:NAD+ oxidoreductase | H(+) + NADH(2-) + acetoacetyl-CoA(4-) ⇌ (S)-3-hydroxybutanoyl-CoA(4-) + NAD(+) | intracellular | 1.1.1.157, 1.1.1.211, 1.1.1.35 | FP2_20580 | -
MNXR1863_i: (S)-3-Hydroxybutanoyl-CoA hydro-lyase | H2O + crotonoyl-CoA(4-) ⇌ (S)-3-hydroxybutanoyl-CoA(4-) | intracellular | 4.2.1.-, 4.2.1.116, 4.2.1.17, 4.2.1.55 | FP2_20590 | -